# Cardiolipin Biosynthesis CL(16:0/20:5(5Z,8Z,11Z,14Z,17Z)/18:4(6Z,9Z,12Z,15Z)/22:5(4Z,7Z,10Z,13Z,16Z)) (SMP0207642)

Organism: Homo sapiens
Category: Metabolic

## Description
Cardiolipin (CL) is an important component of the inner mitochondrial membrane where it constitutes about 20% of the total lipid composition. It is essential for the optimal function of numerous enzymes that are involved in mitochondrial energy metabolism (Wikipedia). Cardiolipin biosynthesis occurs mainly in the mitochondria, but there also exists an alternative synthesis route for CDP-diacylglycerol that takes place in the endoplasmic reticulum. This second route may supplement this pathway. All membrane-localized enzymes are coloured dark green in the image. First, dihydroxyacetone phosphate (or glycerone phosphate) from glycolysis is used by the cytosolic enzyme glycerol-3-phosphate dehydrogenase [NAD(+)] to synthesize sn-glycerol 3-phosphate. Second, the mitochondrial outer membrane enzyme glycerol-3-phosphate acyltransferase esterifies an acyl-group to the sn-1 position of sn-glycerol 3-phosphate to form 1-acyl-sn-glycerol 3-phosphate (lysophosphatidic acid or LPA). Third, the enzyme 1-acyl-sn-glycerol-3-phosphate acyltransferase converts LPA into phosphatidic acid (PA or 1,2-diacyl-sn-glycerol 3-phosphate) by esterifying an acyl-group to the sn-2 position of the glycerol backbone. PA is then transferred to the inner mitochondrial membrane to continue cardiolipin synthesis. Fourth, magnesium-dependent phosphatidate cytidylyltransferase catalyzes the conversion of PA into CDP-diacylglycerol. Fifth, CDP-diacylglycerol--glycerol-3-phosphate 3-phosphatidyltransferase synthesizes phosphatidylglycerophosphate (PGP). Sixth, phosphatidylglycerophosphatase and protein-tyrosine phosphatase dephosphorylates PGP to form phosphatidylglycerol (PG). Last, cardiolipin synthase catalyzes the synthesis of cardiolipin by transferring a phosphatidyl group from a second CDP-diacylglycerol to PG. It requires a divalent metal cation cofactor.

## Proteins
Glycerol-3-phosphate dehydrogenase [NAD(+)], cytoplasmic (GPD1, P21695); 1-Acyl-sn-glycerol-3-phosphate acyltransferase epsilon (AGPAT5, Q9NUQ2); Phosphatidate cytidylyltransferase 2 (CDS2, O95674); CDP-diacylglycerol--glycerol-3-phosphate 3-phosphatidyltransferase, mitochondrial (PGS1, Q32NB8); Phosphatidylglycerophosphatase and protein-tyrosine phosphatase 1 (PTPMT1, Q8WUK0); Cardiolipin synthase (CRLS1, Q9UJA2); Glycerol-3-phosphate acyltransferase

## Genes in the diagram
GPAM

## Metabolites
CDP-DG(16:0/20:5(5Z,8Z,11Z,14Z,17Z)); Coenzyme A; Cytidine monophosphate; Cytidine triphosphate; Dihydroxyacetone phosphate; Eicosapentaenoyl-CoA; Glycerol 3-phosphate; Hydrogen Ion; LysoPA(16:0/0:0); NAD; NADH; PA(16:0/20:5(5Z,8Z,11Z,14Z,17Z)); PG(16:0/16:0); PGP(16:0/20:5(5Z,8Z,11Z,14Z,17Z)); Phosphate; Pyrophosphate; Water

## Reactions among these elements
1. Dihydroxyacetone phosphate + NADH => Glycerol 3-phosphate + NAD; catalysed by Glycerol-3-phosphate dehydrogenase [NAD(+)], cytoplasmic (GPD1)
2. CDP-DG(16:0/20:5(5Z,8Z,11Z,14Z,17Z)) + Glycerol 3-phosphate => PGP(16:0/20:5(5Z,8Z,11Z,14Z,17Z)) + Cytidine monophosphate; catalysed by CDP-diacylglycerol--glycerol-3-phosphate 3-phosphatidyltransferase, mitochondrial
3. LysoPA(16:0/0:0) + Eicosapentaenoyl-CoA => Coenzyme A + PA(16:0/20:5(5Z,8Z,11Z,14Z,17Z)); catalysed by 1-Acyl-sn-glycerol-3-phosphate acyltransferase epsilon

## References
PMID 16678169, PMID 21173190, PMID 22409430, PMID 16460752, PMID 24549054, PMID 7772607, PMID 14702039, PMID 17974005